L_lactis_NZ9000 (DriesClose/Validation-PaRMMoSaHN): sterculate biosynthesis
Organism: an organism or community that the file does not name
5 reactions and 1 gene.

1. S-Adenosyl-L-methionine:unsaturated-phospholipid methyltransferase (cyclizing) (rxn06373_c0), EC 2.1.1.79
   S-Adenosyl-L-methionine + Phospholipid olefinic fatty acid → H+ + S-Adenosyl-homocysteine + Phospholipid cyclopropane fatty acid  (cytosol)
   Genes: KDHFCO_11185
   KEGG R03411; MetaNetX MNXR108154

2. cyclopropane fatty acid synthase (Phosphatidylethanolamine, n-C16:0) (rxn08206_c0), EC 2.1.1.79
   2 S-Adenosyl-L-methionine + phosphatidylethanolamine dihexadec-9enoyl → 3 H+ + 2 S-Adenosyl-homocysteine + cyclopropane phosphatidylethanolamine dihexadec-9,10-cyclo-anoyl  (cytosol)
   Genes: KDHFCO_11185

3. cyclopropane fatty acid synthase (Phosphatidylglycerol, n-C16:0) (rxn08207_c0), EC 2.1.1.79
   2 S-Adenosyl-L-methionine + Phosphatidylglycerol dihexadec-9-enoyl → 2 H+ + 2 S-Adenosyl-homocysteine + cyclopropane phosphatidylglycerol dihexadec-9,10-cyclo-anoyl  (cytosol)
   Genes: KDHFCO_11185

4. cyclopropane fatty acid synthase (Phosphatidylethanolamine, n-C18:0) (rxn08208_c0), EC 2.1.1.79
   2 S-Adenosyl-L-methionine + phosphatidylethanolamine dioctadec-11-enoyl → 3 H+ + 2 S-Adenosyl-homocysteine + cyclopropane phosphatidylethanolamine dioctadec-11,12-cyclo-anoyl  (cytosol)
   Genes: KDHFCO_11185

5. cyclopropane fatty acid synthase (Phosphatidylglycerol, n-C18:0) (rxn08209_c0), EC 2.1.1.79
   2 S-Adenosyl-L-methionine + Phosphatidylglycerol dioctadec-11-enoyl → 2 H+ + 2 S-Adenosyl-homocysteine + cyclopropane phosphatidylglycerol dioctadec-11,12-cyclo-anoyl  (cytosol)
   Genes: KDHFCO_11185